A KEGG organism pathway
Organism: Lactiplantibacillus paraplantarum (Prokaryotes > Bacteria > Bacilli > Lactiplantibacillus)
Projected from a reference pathway through KEGG orthologs, so not all of it need apply to this organism.

Reactions:
- 2-Hydroxymuconate <=> gamma-Oxalocrotonate (R03966, EC 5.3.2.6). Catalysed by 4-oxalocrotonate tautomerase: ASU28_07135.
- Acetaldehyde => Acetyl-CoA. Acetaldehyde + CoA + NAD+ <=> Acetyl-CoA + NADH + H+ (R00228, EC 1.2.1.10). Catalysed by acetaldehyde dehydrogenase / alcohol dehydrogenase: ASU28_03785, ASU28_14420.
- 2-Hydroxy-5-methyl-cis,cis-muconate <=> 2-Oxo-5-methyl-cis-muconate (R05389, EC 5.3.2.6). Catalysed by 4-oxalocrotonate tautomerase: ASU28_07135.
- 4-Methylbenzyl alcohol => p-Tolualdehyde. 4-Methylbenzyl alcohol + NAD+ <=> p-Tolualdehyde + NADH + H+ (R05282, EC 1.1.1.90). Catalysed by aryl-alcohol dehydrogenase: ASU28_12385.
- 2-Methylbenzyl alcohol => 2-Methylbenzaldehyde. 2-Methylbenzyl alcohol + NAD+ <=> 2-Methylbenzaldehyde + NADH + H+ (R05348, EC 1.1.1.90). Catalysed by aryl-alcohol dehydrogenase: ASU28_12385.
- 3-Methylbenzyl alcohol => 3-Methylbenzaldehyde. 3-Methylbenzyl alcohol + NAD+ <=> 3-Methylbenzaldehyde + NADH + H+ (R05347, EC 1.1.1.90). Catalysed by aryl-alcohol dehydrogenase: ASU28_12385.
- Benzyl alcohol => Benzaldehyde. Benzyl alcohol + NAD+ <=> Benzaldehyde + NADH + H+ (R01763, EC 1.1.1.90). Catalysed by aryl-alcohol dehydrogenase: ASU28_12385.
- 2-Carboxy-2,5-dihydro-5-oxofuran-2-acetate => 2-Oxo-2,3-dihydrofuran-5-acetate. 2-Carboxy-2,5-dihydro-5-oxofuran-2-acetate <=> 2-Oxo-2,3-dihydrofuran-5-acetate + CO2 (R03470, EC 4.1.1.44). Catalysed by 4-carboxymuconolactone decarboxylase: ASU28_02700, ASU28_05320, ASU28_08405.
- 4-Hydroxyphenylacetate => 3,4-Dihydroxyphenylacetate. 4-Hydroxyphenylacetate + Oxygen + NADH + H+ <=> 3,4-Dihydroxyphenylacetate + NAD+ + H2O (R02698, EC 1.14.14.9). Catalysed by 4-hydroxyphenylacetate 3-monooxygenase: ASU28_03125.
- 1-Hydroxymethylnaphthalene => 1-Naphthaldehyde. 1-Hydroxymethylnaphthalene + NAD+ <=> 1-Naphthaldehyde + NADH + H+ (R06917, EC 1.1.1.1). Catalysed by acetaldehyde dehydrogenase / alcohol dehydrogenase: ASU28_03785, ASU28_14420.
- (2-Naphthyl)methanol => 2-Naphthaldehyde. (2-Naphthyl)methanol + NAD+ <=> 2-Naphthaldehyde + NADH + H+ (R06927, EC 1.1.1.1). Catalysed by acetaldehyde dehydrogenase / alcohol dehydrogenase: ASU28_03785, ASU28_14420.

This pathway is Degradation of aromatic compounds - Lactiplantibacillus paraplantarum.
KEGG pathway lpx01220
Class: Pathway map
